Cardiolipin Biosynthesis CL(8:0/15:0/20:0/22:0) (SMP0231761)

Organism: Homo sapiens
Category: Metabolite Pathway / Metabolic

Reactions among these elements
1. Dihydroxyacetone phosphate + NADH => Glycerol 3-phosphate + NAD; enzyme: Glycerol-3-phosphate dehydrogenase [NAD(+)], cytoplasmic (GPD1)
2. Octanoyl-CoA + Glycerol 3-phosphate => Coenzyme A + LysoPA(8:0/0:0); enzyme: Glycerol-3-phosphate acyltransferase (GPAM)
3. LysoPA(8:0/0:0) + Pentadecanoyl-CoA => Coenzyme A + PA(8:0/15:0); enzyme: 1-Acyl-sn-glycerol-3-phosphate acyltransferase epsilon

Proteins
Glycerol-3-phosphate dehydrogenase [NAD(+)], cytoplasmic (GPD1, P21695); 1-Acyl-sn-glycerol-3-phosphate acyltransferase epsilon (AGPAT5, Q9NUQ2); Phosphatidate cytidylyltransferase 2 (CDS2, O95674); CDP-diacylglycerol--glycerol-3-phosphate 3-phosphatidyltransferase, mitochondrial (PGS1, Q32NB8); Phosphatidylglycerophosphatase and protein-tyrosine phosphatase 1 (PTPMT1, Q8WUK0); Cardiolipin synthase (CRLS1, Q9UJA2); Glycerol-3-phosphate acyltransferase

Genes in the diagram
GPAM

Metabolites
CDP-DG(20:0/22:0); Coenzyme A; Cytidine monophosphate; Cytidine triphosphate; Dihydroxyacetone phosphate; Glycerol 3-phosphate; Hydrogen Ion; LysoPA(8:0/0:0); NAD; NADH; Octanoyl-CoA; PA(8:0/15:0); Pentadecanoyl-CoA; PG(16:0/16:0); Phosphate; Pyrophosphate; Water

Summary
Cardiolipin (CL) is an important component of the inner mitochondrial membrane where it constitutes about 20% of the total lipid composition. It is essential for the optimal function of numerous enzymes that are involved in mitochondrial energy metabolism (Wikipedia). Cardiolipin biosynthesis occurs mainly in the mitochondria, but there also exists an alternative synthesis route for CDP-diacylglycerol that takes place in the endoplasmic reticulum. This second route may supplement this pathway. All membrane-localized enzymes are coloured dark green in the image. First, dihydroxyacetone phosphate (or glycerone phosphate) from glycolysis is used by the cytosolic enzyme glycerol-3-phosphate dehydrogenase [NAD(+)] to synthesize sn-glycerol 3-phosphate. Second, the mitochondrial outer membrane enzyme glycerol-3-phosphate acyltransferase esterifies an acyl-group to the sn-1 position of sn-glycerol 3-phosphate to form 1-acyl-sn-glycerol 3-phosphate (lysophosphatidic acid or LPA). Third, the enzyme 1-acyl-sn-glycerol-3-phosphate acyltransferase converts LPA into phosphatidic acid (PA or 1,2-diacyl-sn-glycerol 3-phosphate) by esterifying an acyl-group to the sn-2 position of the glycerol backbone. PA is then transferred to the inner mitochondrial membrane to continue cardiolipin synthesis. Fourth, magnesium-dependent phosphatidate cytidylyltransferase catalyzes the conversion of PA into CDP-diacylglycerol. Fifth, CDP-diacylglycerol--glycerol-3-phosphate 3-phosphatidyltransferase synthesizes phosphatidylglycerophosphate (PGP). Sixth, phosphatidylglycerophosphatase and protein-tyrosine phosphatase dephosphorylates PGP to form phosphatidylglycerol (PG). Last, cardiolipin synthase catalyzes the synthesis of cardiolipin by transferring a phosphatidyl group from a second CDP-diacylglycerol to PG. It requires a divalent metal cation cofactor.

References
PMID 16678169, PMID 21173190, PMID 22409430, PMID 18238778, PMID 16460752, PMID 24549054, PMID 7772607, PMID 14702039, PMID 17974005